A KEGG organism pathway
Organism: Pasteurella multocida 36950 (Prokaryotes > Bacteria > other Gammaproteobacteria > Pasteurella)
Genes are placed on KEGG's reference pathway by orthology. The organism may not use every step.

Reaction sequence 1 (genes listed for only part of it):
Step 1: D-Fructose 6-phosphate <=> D-Mannose 6-phosphate. D-Mannose 6-phosphate <=> D-Fructose 6-phosphate (R00772, EC 5.3.1.8). Catalysed by mannose-6-phosphate isomerase: manA (Pmu_09140).
Step 2: D-Mannose 6-phosphate <=> D-Mannose 1-phosphate (R01818, EC 5.4.2.8). Catalysed by phosphomannomutase: Pmu_00800.
Step 3: D-Mannose 1-phosphate => GDP-mannose. Reaction R00885. No gene is listed for this step.

Further reactions:
  D-Fructose => D-Fructose 6-phosphate. ATP + D-Fructose <=> ADP + D-Fructose 6-phosphate (R00760, EC 2.7.1.4). Catalysed by fructokinase: scrK (Pmu_14850), mak (Pmu_16230).
  D-Fructose 6-phosphate => D-Fructose 1,6-bisphosphate. ATP + D-Fructose 6-phosphate <=> ADP + D-Fructose 1,6-bisphosphate (R00756, EC 2.7.1.11). Catalysed by 6-phosphofructokinase 1: pfkA (Pmu_12510).
  D-Fructose 1,6-bisphosphate => D-Fructose 6-phosphate. D-Fructose 1,6-bisphosphate + H2O <=> D-Fructose 6-phosphate + Orthophosphate (R00762, EC 3.1.3.11). Catalysed by fructose-1,6-bisphosphatase II: glpX (Pmu_17360); fructose-1,6-bisphosphatase I: fbp (Pmu_02450).
  D-Fructose 1,6-bisphosphate <=> D-Glyceraldehyde 3-phosphate. D-Fructose 1,6-bisphosphate <=> Glycerone phosphate + D-Glyceraldehyde 3-phosphate (R01068, EC 4.1.2.13). Catalysed by fructose-bisphosphate aldolase, class II: fba (Pmu_14730), fbaA (Pmu_16210).
  D-Glyceraldehyde 3-phosphate <=> Glycerone phosphate (R01015, EC 5.3.1.1). Catalysed by triosephosphate isomerase (TIM): tpiA1 (Pmu_19740), tpiA2 (Pmu_21400).
  D-Fructose 1-phosphate <=> Glycerone phosphate + D-Glyceraldehyde (R02568, EC 4.1.2.13). Catalysed by fructose-bisphosphate aldolase, class II: fba, fbaA.
  D-Fructose 1-phosphate => D-Fructose 1,6-bisphosphate. ATP + D-Fructose 1-phosphate <=> ADP + D-Fructose 1,6-bisphosphate (R13203, EC 2.7.1.56). Catalysed by 1-phosphofructokinase: fruK (Pmu_15390).
  D-Mannose => D-Mannose 6-phosphate. Protein N(pi)-phospho-L-histidine + D-Mannose <=> Protein histidine + D-Mannose 6-phosphate (R02630, EC 2.7.1.191). Catalysed by mannose PTS system EIIAB component: manX (Pmu_09190); mannose PTS system EIIC component: manY (Pmu_09180); mannose PTS system EIID component: manZ (Pmu_09170).
  alpha-D-Glucose <=> D-Fructose (R00878, EC 5.3.1.5). Catalysed by xylose isomerase: xylA (Pmu_16130).
  D-Sorbitol => Sorbitol 6-phosphate. Protein N(pi)-phospho-L-histidine + D-Sorbitol <=> Protein histidine + Sorbitol 6-phosphate (R05820, EC 2.7.1.198). Catalysed by glucitol/sorbitol PTS system EIIA component: srlB (Pmu_13750); glucitol/sorbitol PTS system EIIB component: srlE (Pmu_13740); glucitol/sorbitol PTS system EIIC component: srlA (Pmu_13730).
  Sorbitol 6-phosphate <=> D-Fructose 6-phosphate. Sorbitol 6-phosphate + NAD+ <=> D-Fructose 6-phosphate + NADH + H+ (R07133, EC 1.1.1.140). Catalysed by sorbitol-6-phosphate 2-dehydrogenase: srlD (Pmu_13760).
  D-Allose 6-phosphate <=> D-Allulose 6-phosphate (R09030, EC 5.3.1.6). Catalysed by ribose 5-phosphate isomerase B: rpiB (Pmu_21350).
  D-Mannitol 1-phosphate <=> D-Fructose 6-phosphate. D-Mannitol 1-phosphate + NAD+ <=> D-Fructose 6-phosphate + NADH + H+ (R00758, EC 1.1.1.17). Catalysed by mannitol-1-phosphate 5-dehydrogenase: mtlD (Pmu_00940).
  Mannitol => D-Mannitol 1-phosphate. Protein N(pi)-phospho-L-histidine + Mannitol <=> Protein histidine + D-Mannitol 1-phosphate (R02704, EC 2.7.1.197). Catalysed by mannitol PTS system EIICBA or EIICB component: mtlA (Pmu_00950).

This pathway is Fructose and mannose metabolism - Pasteurella multocida 36950.
KEGG pathway pmp00051
Class: Metabolism > Carbohydrate metabolism
